Sulfur relay system - Geobacillus sp. LC300
KEGG pathway gel04122
Organism: Geobacillus sp. LC300 (Prokaryotes > Bacteria > Bacilli > Geobacillus)
Genes are placed on KEGG's reference pathway by orthology. The organism may not use every step.
Only part of this genome's gene assignments is listed here.
Class: Genetic Information Processing > Folding, sorting and degradation

Ubiquitin and ubiquitin-like proteins (Ubls) are signalling messengers that control many cellular functions, such as cell proliferation, apoptosis, and DNA repair. It is suggested that Ub-protein modification evolved from prokaryotic sulfurtransfer systems. Molybdenum cofactor (Moco) and thiamin are sulfur-containing cofactors whose biosynthesis includes a key sulfur transfer step that uses unique sulfur carrier proteins, MoaD and ThiS. Ubiquitin, MoaD, and ThiS are all structurally related proteins whose C-termini are activated through adenylation by homologous E1-like enzymes. s2T biosynthesis may share similar chemistry with Moco and thiamin synthesis. In Saccharomyces cerevisiae, Urm1 and Uba4 function as part of a ubl protein conjugation system, though they have sequence homology to bacterial sulfur-transfer enzymes and the ability to function in sulfur transfer.

## Genes
  IB49_04680: thiouridylase [K00566; EC 2.8.1.13]
  IB49_13405: thiamine biosynthesis protein MoeB [K03148; EC 2.7.7.73]
  IB49_11565: molybdenum cofactor biosynthesis protein C [K03637; EC 4.6.1.17]
  IB49_05695: molybdenum cofactor biosynthesis protein B [K03638; EC 2.7.7.75]
  IB49_14200: molybdenum cofactor biosynthesis protein A [K03639; EC 4.1.99.22]
  IB49_04685: cysteine desulfurase [K04487; EC 2.8.1.7]
  IB49_04870: cysteine desulfurase [K04487; EC 2.8.1.7]
  IB49_05840: cysteine desulfurase [K04487; EC 2.8.1.7]
